One subsystem of ML_bin_25_pep (JianfengLiu1/Biohydrogen_GEMs_iMeta), a genome-scale metabolic model of an organism or community that the file does not name: 8 reactions and 8 genes.
The model file names no subsystems; reactions are grouped by the subsystem or pathway that their identifiers have in BiGG, VMH, KEGG or MetaCyc, so a group may be only a fragment of its pathway.

- Nicotinamide adenine dinucleotide phosphate + D-Serine ⇌ 2-Aminomalonate semialdehyde + H+ + Nicotinamide adenine dinucleotide phosphate - reduced in the cytosol. D-serine dehydrogenase, encoded by ML_bin_25_GM001443. Rhea 30107, 30108; MetaNetX MNXR97797.
- Nicotinamide adenine dinucleotide phosphate + L-Serine ⇌ 2-Aminomalonate semialdehyde + H+ + Nicotinamide adenine dinucleotide phosphate - reduced in the cytosol. L-serine dehydrogenase (EC 1.1.1.276), encoded by ML_bin_25_GM001443. Rhea 21596, 21597; KEGG R06126; MetaNetX MNXR101242.
- 3-Phospho-D-glycerate + Nicotinamide adenine dinucleotide → 3-Phosphohydroxypyruvate + H+ + Nicotinamide adenine dinucleotide - reduced in the cytosol. Phosphoglycerate dehydrogenase (EC 1.1.1.95), encoded by ML_bin_25_GM000155 or ML_bin_25_GM001060. Rhea 12641, 12642; KEGG R01513; MetaNetX MNXR102527.
- 3-Phosphohydroxypyruvate + L-Glutamate → 2-Oxoglutarate + O-Phospho-L-serine in the cytosol. Phosphoserine transaminase (EC 2.6.1.52), encoded by ML_bin_25_GM000154. Rhea 14329, 14330; KEGG R04173; MetaNetX MNXR103225.
- H2O + O-Phospho-L-serine → Phosphate + L-Serine in the cytosol. Phosphoserine phosphatase (L-serine) (EC 3.1.3.3), encoded by ML_bin_25_GM001103. Rhea 21208, 21209; KEGG R00582; MetaNetX MNXR103260.
- L-Serine + 5,6,7,8-Tetrahydrofolate ⇌ Glycine + H2O + 5,10-Methylenetetrahydrofolate in the cytosol. Glycine hydroxymethyltransferase, reversible (EC 2.1.2.1), encoded by ML_bin_25_GM000905. Rhea 15481, 15482; KEGG R00945; MetaNetX MNXR100142.
- Acetyl-CoA + Glycine ⇌ L-2-Amino-3-oxobutanoate + Coenzyme A in the cytosol. Glycine C-acetyltransferase (EC 2.3.1.29, 2.3.1.37), encoded by ML_bin_25_GM000145. Rhea 20736, 20737; KEGG R00371; MetaNetX MNXR100313.
- Nicotinamide adenine dinucleotide + L-Threonine → L-2-Amino-3-oxobutanoate + H+ + Nicotinamide adenine dinucleotide - reduced in the cytosol. L-threonine dehydrogenase (EC 1.1.1.103), encoded by ML_bin_25_GM000144. Rhea 13161, 13162; KEGG R01465; MetaNetX MNXR103402.

Genes: ML_bin_25_GM001443, ML_bin_25_GM000905, ML_bin_25_GM000145, ML_bin_25_GM000155, ML_bin_25_GM001060, ML_bin_25_GM000154, ML_bin_25_GM001103, ML_bin_25_GM000144

Subsystem: Glycine and Serine Metabolism